One subsystem of Model Exported from COBRA Toolbox (emilpaulitz/PCM), a genome-scale metabolic model of an organism or community that the file does not name: 14 reactions and 4 genes.

1. R08990, EC 1.14.13.-
   O2, oxygen + 2 5-Deoxystrigol + 18.1103 prot_Q7XA78 => 2 Strigol  (chloroplast)
   Genes: At1g03055
   Note: Modified to account for stoichiometry; Mechanism unknown

2. (reversible), EC 1.14.13.-
   2 Strigol + 17.2031 prot_Q7XA78 => O2, oxygen + 2 5-Deoxystrigol  (chloroplast)
   Genes: At1g03055
   Note: Modified to account for stoichiometry; Mechanism unknown

3. 9-cis-beta-carotene:O2 oxidoreductase (9',10'-cleaving), EC 1.13.11.68
   O2, oxygen + 9-cis-beta-Carotene + 3.75721 prot_Q7XJM2 => beta-Ionone + 9-cis-10'-Apo-beta-carotenal  (chloroplast)
   Genes: At2g44990

4. 9-cis-beta-carotene:O2 oxidoreductase (9',10'-cleaving) (reversible), EC 1.13.11.68
   beta-Ionone + 9-cis-10'-Apo-beta-carotenal + 2.85794 prot_Q7XJM2 => O2, oxygen + 9-cis-beta-Carotene  (chloroplast)
   Genes: At2g44990

5. 9-cis-10'-apo-beta-carotenal:O2 oxidoreductase (14,15-cleaving, carlactone-forming), EC 1.13.11.69
   2 O2, oxygen + 9-cis-10'-Apo-beta-carotenal + 1.38154 prot_Q8VY26 => Carlactone + (2E,4E,6E)-7-Hydroxy-4-methylhepta-2,4,6-trienal  (chloroplast)
   Genes: At4g32810

6. 9-cis-10'-apo-beta-carotenal:O2 oxidoreductase (14,15-cleaving, carlactone-forming) (reversible), EC 1.13.11.69
   Carlactone + (2E,4E,6E)-7-Hydroxy-4-methylhepta-2,4,6-trienal + 2.99764 prot_Q8VY26 => 2 O2, oxygen + 9-cis-10'-Apo-beta-carotenal  (chloroplast)
   Genes: At4g32810

7. R13560, EC 1.14.-.-
   3 O2, oxygen + 2 Carlactone + 77.3159 prot_B9DFU2 => 2 H2O, water + 2 (11R)-Carlactonoic acid  (chloroplast)
   Genes: At2g26170
   Note: Modified to account for stoichiometry; Mechanism unknown

8. (reversible), EC 1.14.-.-
   2 H2O, water + 2 (11R)-Carlactonoic acid + 74.5908 prot_B9DFU2 => 3 O2, oxygen + 2 Carlactone  (chloroplast)
   Genes: At2g26170
   Note: Modified to account for stoichiometry; Mechanism unknown

9. R13563, EC 5.2.1.14
   O2, oxygen + 2 (11R)-Carlactonoic acid + 27.0913 prot_Q7XA78 => 2 H2O, water + 2 5-Deoxystrigol  (chloroplast)
   Genes: At1g03055
   Note: Modified to account for stoichiometry; Mechanism unknown

10. (reversible), EC 5.2.1.14
   2 H2O, water + 2 5-Deoxystrigol + 18.1103 prot_Q7XA78 => O2, oxygen + 2 (11R)-Carlactonoic acid  (chloroplast)
   Genes: At1g03055
   Note: Modified to account for stoichiometry; Mechanism unknown

11. beta-carotene 9-cis-all-trans isomerase (reversible), EC 5.2.1.14
   9-cis-beta-Carotene + 136.574 prot_Q7XA78 => beta-Carotene  (chloroplast)
   Genes: At1g03055

12. beta-carotene 9-cis-all-trans isomerase, EC 5.2.1.14
   beta-Carotene + 136.574 prot_Q7XA78 => 9-cis-beta-Carotene  (chloroplast)
   Genes: At1g03055

13. Strigol transporter
   Strigol [chloroplast] => Strigol [cytosol]

Boundary reactions, chloroplast, leaves the system: (2E,4E,6E)-7-Hydroxy-4-methylhepta-2,4,6-trienal.

Subsystem: Strigol biosynthesis